Metabolic pathways - Caballeronia cordobensis (part 8 of 11)
KEGG pathway bue01100
Organism: Caballeronia cordobensis (Prokaryotes > Bacteria > Betaproteobacteria > Caballeronia)
Derived from the reference map by orthology, which does not show that the pathway is active here.

## Further reactions
  Hydroxypyruvate <=> 2-Hydroxy-3-oxopropanoate (R01394, EC 5.3.1.22). Catalysed by hydroxypyruvate isomerase: BRPE67_ACDS12040.
  Glycine <=> L-2-Amino-3-oxobutanoic acid. Acetyl-CoA + Glycine <=> CoA + L-2-Amino-3-oxobutanoic acid (R00371, EC 2.3.1.29). Catalysed by glycine C-acetyltransferase: BRPE67_BCDS00100.
  Glycine <=> L-Threonine. L-Threonine <=> Glycine + Acetaldehyde (R00751, EC 4.1.2.48). Catalysed by threonine aldolase: BRPE67_ACDS11400, BRPE67_ACDS18890.
  L-Threonine <=> L-2-Amino-3-oxobutanoic acid. L-Threonine + NAD+ <=> L-2-Amino-3-oxobutanoic acid + NADH + H+ (R01465, EC 1.1.1.103). Catalysed by threonine 3-dehydrogenase: tdh (BRPE67_BCDS00110).
  D-Threonine <=> Glycine. D-Threonine <=> Glycine + Acetaldehyde (R08195, EC 4.1.2.42). Catalysed by D-threonine aldolase: BRPE67_DCDS09630.
  Ammonia <=> Hydroxylamine. Ammonia + NAD+ + H2O <=> Hydroxylamine + NADH + H+ (R00143, EC 1.7.99.1). Catalysed by hydroxylamine reductase: hcp (BRPE67_ACDS00060).
  alpha-Aminopropiononitrile <=> Alanine. alpha-Aminopropiononitrile + 2 H2O <=> Alanine + Ammonia (R03542, EC 3.5.5.1). Catalysed by nitrilase: BRPE67_BCDS03320, BRPE67_BCDS04360.
  gamma-Amino-gamma-cyanobutanoate <=> Glutamate. gamma-Amino-gamma-cyanobutanoate + 2 H2O <=> Glutamate + Ammonia (R01887, EC 3.5.5.1). Catalysed by nitrilase: BRPE67_BCDS03320, BRPE67_BCDS04360.
  L-Aspartate <=> D-Aspartate (R00491, EC 5.1.1.13). Catalysed by aspartate racemase: BRPE67_CCDS07660.
  Pyruvate <=> (S)-Lactate. (S)-Lactate + 2 Ferricytochrome c <=> Pyruvate + 2 Ferrocytochrome c + 2 H+ (R00196, EC 1.1.2.3). Catalysed by L-lactate dehydrogenase (cytochrome): BRPE67_CCDS12440.
  Acetate <=> Acetyl-CoA. ATP + Acetate + CoA <=> ADP + Acetyl-CoA + Orthophosphate (R00229, EC 6.2.1.13). Catalysed by acetate---CoA ligase (ADP-forming): BRPE67_BCDS04090, BRPE67_CCDS07580.
  Acetate <=> Acetyl adenylate. ATP + Acetate <=> Diphosphate + Acetyl adenylate (R00316, EC 6.2.1.1). Catalysed by acetyl-CoA synthetase: acsA, BRPE67_BCDS14320, BRPE67_DCDS01770, BRPE67_DCDS07580.
  Acetyl adenylate <=> Acetyl-CoA. Acetyl adenylate + CoA <=> AMP + Acetyl-CoA (R00236, EC 6.2.1.1). Catalysed by acetyl-CoA synthetase: acsA, BRPE67_BCDS14320, BRPE67_DCDS01770, BRPE67_DCDS07580.
  Acetaldehyde <=> Acetate. Acetaldehyde + NAD+ + H2O <=> Acetate + NADH + H+ (R00710, EC 1.2.1.3). Catalysed by aldehyde dehydrogenase (NAD+): BRPE67_ACDS20790, badh, BRPE67_BCDS14650, BRPE67_CCDS00220, BRPE67_CCDS01390, BRPE67_CCDS01880, BRPE67_CCDS02050, BRPE67_CCDS13780, BRPE67_CCDS14410, BRPE67_DCDS07620.
  Acetaldehyde <=> Acetate. Acetaldehyde + NADP+ + H2O <=> Acetate + NADPH + H+ (R00711, EC 1.2.1.-). Catalysed by aldehyde dehydrogenase: BRPE67_DCDS11000.
  Phosphonoacetate <=> Acetate. Phosphonoacetate + H2O <=> Acetate + Orthophosphate (R00318, EC 3.11.1.2). Catalysed by phosphonoacetate hydrolase: BRPE67_DCDS07040.
  Methylphosphonate <=> alpha-D-Ribose 1-methylphosphonate 5-triphosphate. ATP + Methylphosphonate <=> alpha-D-Ribose 1-methylphosphonate 5-triphosphate + Adenine (R10185, EC 2.7.8.37). Catalysed by alpha-D-ribose 1-methylphosphonate 5-triphosphate synthase subunit PhnL: phnL (BRPE67_BCDS01900); alpha-D-ribose 1-methylphosphonate 5-triphosphate synthase subunit PhnI: BRPE67_BCDS01870; alpha-D-ribose 1-methylphosphonate 5-triphosphate synthase subunit PhnH: phnH (BRPE67_BCDS01860); alpha-D-ribose 1-methylphosphonate 5-triphosphate synthase subunit PhnG: phnG (BRPE67_BCDS01850).
  alpha-D-Ribose 1-methylphosphonate 5-triphosphate <=> alpha-D-Ribose 1-methylphosphonate 5-phosphate. alpha-D-Ribose 1-methylphosphonate 5-triphosphate + H2O <=> alpha-D-Ribose 1-methylphosphonate 5-phosphate + Diphosphate (R10186, EC 3.6.1.63). Catalysed by alpha-D-ribose 1-methylphosphonate 5-triphosphate diphosphatase: phnM (BRPE67_BCDS01910).
  alpha-D-Ribose 1-methylphosphonate 5-phosphate <=> alpha-D-Ribose 1,2-cyclic phosphate 5-phosphate. alpha-D-Ribose 1-methylphosphonate 5-phosphate + S-Adenosyl-L-methionine + Reduced acceptor <=> alpha-D-Ribose 1,2-cyclic phosphate 5-phosphate + Methane + L-Methionine + 5'-Deoxyadenosine + Acceptor (R10204, EC 4.7.1.1). Catalysed by alpha-D-ribose 1-methylphosphonate 5-phosphate C-P lyase: phnJ (BRPE67_BCDS01880).
  D-Ribose 1,5-bisphosphate <=> 5-Phospho-alpha-D-ribose 1-diphosphate. D-Ribose 1,5-bisphosphate + ATP <=> 5-Phospho-alpha-D-ribose 1-diphosphate + ADP (R06836, EC 2.7.4.23). Catalysed by ribose 1,5-bisphosphokinase: phnN (BRPE67_BCDS01820).
  (S)-Lactate <=> Lactoyl-CoA. Lactoyl-CoA + Propanoate <=> (S)-Lactate + Propanoyl-CoA (R01449, EC 2.8.3.1). Catalysed by propionate CoA-transferase: BRPE67_BCDS07830, BRPE67_CCDS12290, BRPE67_CCDS12300, BRPE67_DCDS02830, BRPE67_DCDS02870.
  Methylglyoxal <=> Pyruvate. Methylglyoxal + NAD+ + H2O <=> Pyruvate + NADH + H+ (R00203, EC 1.2.1.22). Catalysed by lactaldehyde dehydrogenase / glycolaldehyde dehydrogenase: BRPE67_CCDS05560, BRPE67_DCDS00610, BRPE67_FCDS01780.
  Pyruvate <=> (R)-Lactate. (R)-Lactate + 2 Ferricytochrome c <=> Pyruvate + 2 Ferrocytochrome c + 2 H+ (R00197, EC 1.1.2.4). Catalysed by D-lactate dehydrogenase (cytochrome): BRPE67_ACDS03650.
  Acetyl phosphate <=> Acetate. Acetyl phosphate + H2O <=> Acetate + Orthophosphate (R00317, EC 3.6.1.7). Catalysed by acylphosphatase: BRPE67_BCDS00900.
  Pyruvate <=> Acetyl-CoA. Pyruvate + CoA + NAD+ <=> Acetyl-CoA + CO2 + NADH + H+ (R00209, EC 1.2.1.104). Catalysed by pyruvate dehydrogenase E1 component: BRPE67_ACDS09110, BRPE67_BCDS06060; dihydrolipoyl dehydrogenase: BRPE67_ACDS09130, BRPE67_ACDS16630, BRPE67_BCDS01730, BRPE67_BCDS09520, BRPE67_DCDS12990; pyruvate dehydrogenase E2 component (dihydrolipoyllysine-residue acetyltransferase): BRPE67_ACDS09120, BRPE67_DCDS00140.
  Pyruvate <=> (R)-Lactate. (R)-Lactate + NAD+ <=> Pyruvate + NADH + H+ (R00704, EC 1.1.1.28). Catalysed by D-lactate dehydrogenase (quinone): BRPE67_CCDS13860; D-lactate dehydrogenase: BRPE67_DCDS04410.
  Pyruvate <=> L-Cysteine. L-Cysteine + H2O <=> Hydrogen sulfide + Pyruvate + Ammonia (R00782, EC 4.4.1.13). Catalysed by cysteine-S-conjugate beta-lyase: BRPE67_ACDS15640; cysteine-S-conjugate beta-lyase: BRPE67_FCDS01930.
  L-Cystine <=> Thiocysteine. L-Cystine + H2O <=> Pyruvate + Ammonia + Thiocysteine (R02408, EC 4.4.1.13). Catalysed by cysteine-S-conjugate beta-lyase: BRPE67_ACDS15640; cysteine-S-conjugate beta-lyase: BRPE67_FCDS01930.
  Pyruvate <=> D-Alanine. D-Alanine + 2-Oxoglutarate <=> Pyruvate + D-Glutamate (R01148, EC 2.6.1.21). Catalysed by D-alanine transaminase: BRPE67_ACDS01690.
  D-Alanine <=> D-Alanyl-D-alanine. ATP + 2 D-Alanine <=> ADP + Orthophosphate + D-Alanyl-D-alanine (R01150, EC 6.3.2.4). Catalysed by D-alanine-D-alanine ligase: ddl (BRPE67_ACDS23630).
  Pyruvate <=> D-Alanine. D-Amino acid + Pyruvate <=> 2-Oxo acid + D-Alanine (R01344, EC 2.6.1.21). Catalysed by D-alanine transaminase: BRPE67_ACDS01690.
  Pyruvate <=> Mercaptopyruvate. Mercaptopyruvate + Thioredoxin <=> Hydrogen sulfide + Pyruvate + Thioredoxin disulfide (R03105, EC 2.8.1.2). Catalysed by thiosulfate/3-mercaptopyruvate sulfurtransferase: BRPE67_BCDS14960.
  Pyruvate <=> Acetate. Pyruvate + Ubiquinone + H2O <=> Acetate + Ubiquinol + CO2 (R03145, EC 1.2.5.1). Catalysed by pyruvate dehydrogenase (quinone): BRPE67_CCDS01060, BRPE67_DCDS08640, BRPE67_ECDS04080.
  3-Sulfino-L-alanine <=> Sulfur dioxide. 3-Sulfino-L-alanine <=> L-Alanine + Sulfur dioxide (R00863, EC 4.1.1.12). Catalysed by aspartate 4-decarboxylase: BRPE67_BCDS04300, BRPE67_BCDS13690.
  L-Cysteine + [Enzyme]-cysteine <=> [Enzyme]-S-sulfanylcysteine. [Enzyme]-cysteine + L-Cysteine <=> [Enzyme]-S-sulfanylcysteine + L-Alanine (R07460, EC 2.8.1.7). Catalysed by cysteine desulfurase: iscS (BRPE67_ACDS17020), iscS (BRPE67_CCDS09340).
  3-Sulfino-L-alanine <=> Hypotaurine. 3-Sulfino-L-alanine <=> Hypotaurine + CO2 (R02466, EC 4.1.1.15). Catalysed by glutamate decarboxylase: BRPE67_BCDS04310.
  Taurine <=> L-Cysteate. L-Cysteate <=> Taurine + CO2 (R01682, EC 4.1.1.15). Catalysed by glutamate decarboxylase: BRPE67_BCDS04310.
  Sulfoacetaldehyde <=> Acetyl phosphate. Sulfoacetaldehyde + Orthophosphate <=> Acetyl phosphate + Sulfite (R05651, EC 2.3.3.15). Catalysed by sulfoacetaldehyde acetyltransferase: BRPE67_CCDS00500.
  Taurine <=> Sulfoacetaldehyde. Taurine + H2O + 2 Ferricytochrome c <=> Sulfoacetaldehyde + Ammonia + 2 Ferrocytochrome c + 2 H+ (R01685, EC 1.4.2.-). Catalysed by taurine dehydrogenase small subunit: BRPE67_CCDS00560; taurine dehydrogenase large subunit: BRPE67_CCDS00550.
  Pyruvate <=> (R)-Lactate. (R)-Lactate + Quinone <=> Pyruvate + Hydroquinone (R11591, EC 1.1.5.12). Catalysed by D-lactate dehydrogenase (quinone): BRPE67_CCDS13860.
  Phosphoenolpyruvate <=> Pyruvate. Nucleoside triphosphate + Pyruvate <=> NDP + Phosphoenolpyruvate (R02320, EC 2.7.1.40). Catalysed by pyruvate kinase: BRPE67_ACDS04620, BRPE67_ECDS01760.
  Oxaloacetate <=> L-Aspartate. L-Aspartate + H2O + Oxygen <=> Oxaloacetate + Ammonia + Hydrogen peroxide (R00357, EC 1.4.3.16). Catalysed by L-aspartate oxidase: BRPE67_ACDS05450.
  Glyoxylate <=> Glycolate. Glycolate + NAD+ <=> Glyoxylate + NADH + H+ (R00717, EC 1.1.1.29). Catalysed by glycerate dehydrogenase: BRPE67_CCDS04720.
  2-Oxoglutarate <=> Succinyl-CoA. 2-Oxoglutarate + CoA + NAD+ <=> Succinyl-CoA + CO2 + NADH + H+ (R08549, EC 1.2.1.105). Catalysed by 2-oxoglutarate dehydrogenase E1 component: BRPE67_ACDS16650, BRPE67_BCDS04460; dihydrolipoyl dehydrogenase: BRPE67_ACDS09130, BRPE67_ACDS16630, BRPE67_BCDS01730, BRPE67_BCDS09520, BRPE67_DCDS12990; 2-oxoglutarate dehydrogenase E2 component (dihydrolipoamide succinyltransferase): BRPE67_ACDS16640.
  (3S)-Citramalyl-CoA <=> Itaconyl-CoA. (3S)-Citramalyl-CoA <=> Itaconyl-CoA + H2O (R02491, EC 4.2.1.56). Catalysed by itaconyl-CoA hydratase: maoC (BRPE67_CCDS03190).
  (3S)-Citramalyl-CoA <=> (S)-2-Methylmalate. Succinyl-CoA + (S)-2-Methylmalate <=> Succinate + (3S)-Citramalyl-CoA (R03154, EC 2.8.3.22). Catalysed by itaconate CoA-transferase: BRPE67_DCDS07800.
  trans,trans-Farnesyl diphosphate <=> Squalene. 2 trans,trans-Farnesyl diphosphate + NADPH + H+ <=> Squalene + 2 Diphosphate + NADP+ (R06223, EC 2.5.1.21). Catalysed by farnesyl-diphosphate farnesyltransferase: BRPE67_DCDS12000.
  5'-Methylthioadenosine <=> 5'-S-Methyl-5'-thioinosine. 5'-Methylthioadenosine + H2O <=> 5'-S-Methyl-5'-thioinosine + Ammonia (R09660, EC 3.5.4.31). Catalysed by 5-methylthioadenosine/S-adenosylhomocysteine deaminase: BRPE67_BCDS04710, BRPE67_CCDS06110.
  4-Hydroxybutanoic acid <=> Succinate semialdehyde. 4-Hydroxybutanoic acid + NAD+ <=> Succinate semialdehyde + NADH + H+ (R01644, EC 1.1.1.61). Catalysed by 4-hydroxybutyrate dehydrogenase: BRPE67_CCDS13020, BRPE67_DCDS11290.
  2-Methylpropanoyl-CoA <=> 2-Methylprop-2-enoyl-CoA. 2-Methylpropanoyl-CoA + Acceptor <=> 2-Methylprop-2-enoyl-CoA + Reduced acceptor (R02661, EC 1.3.8.7). Catalysed by acyl-CoA dehydrogenase: BRPE67_ACDS17300, BRPE67_BCDS12750, BRPE67_CCDS04280, BRPE67_CCDS05540, BRPE67_DCDS02320, BRPE67_DCDS05830, BRPE67_DCDS07840, BRPE67_DCDS07890.
  2-Methylprop-2-enoyl-CoA <=> (S)-3-Hydroxyisobutyryl-CoA. 2-Methylprop-2-enoyl-CoA + H2O <=> (S)-3-Hydroxyisobutyryl-CoA (R04224, EC 4.2.1.17). Catalysed by enoyl-CoA hydratase: BRPE67_ACDS23810, BRPE67_CCDS03140.
  (S)-3-Hydroxyisobutyrate <=> (S)-Methylmalonate semialdehyde. (S)-3-Hydroxyisobutyrate + NAD+ <=> (S)-Methylmalonate semialdehyde + NADH + H+ (R05066, EC 1.1.1.31). Catalysed by 3-hydroxyisobutyrate dehydrogenase: BRPE67_BCDS08390, BRPE67_BCDS09540.
  (S)-Methylmalonate semialdehyde <=> Propanoyl-CoA. (S)-Methylmalonate semialdehyde + CoA + NAD+ <=> Propanoyl-CoA + CO2 + NADH + H+ (R00935, EC 1.2.1.27). Catalysed by malonate-semialdehyde dehydrogenase (acetylating) / methylmalonate-semialdehyde dehydrogenase: BRPE67_BCDS09550, BRPE67_DCDS11910.
  (S)-Methylmalonate semialdehyde <=> Methylmalonate. (S)-Methylmalonate semialdehyde + NAD+ + H2O <=> Methylmalonate + NADH + H+ (R03869, EC 1.2.1.3). Catalysed by aldehyde dehydrogenase (NAD+): BRPE67_ACDS20790, badh, BRPE67_BCDS14650, BRPE67_CCDS00220, BRPE67_CCDS01390, BRPE67_CCDS01880, BRPE67_CCDS02050, BRPE67_CCDS13780, BRPE67_CCDS14410, BRPE67_DCDS07620.
  (S)-Methylmalonate semialdehyde <=> L-3-Aminoisobutanoate. L-Alanine + (S)-Methylmalonate semialdehyde <=> Pyruvate + L-3-Aminoisobutanoate (R04187, EC 2.6.1.18). Catalysed by beta-alanine--pyruvate transaminase: BRPE67_BCDS12880.
  Phosphatidylcholine <=> Phosphatidate. Phosphatidylcholine + H2O <=> Phosphatidate + Choline (R01310, EC 3.1.4.4). Catalysed by phospholipase D1/2: BRPE67_BCDS02640.
  D-Phenylalanine <=> Phenylpyruvate. D-Phenylalanine + H2O + Quinone <=> Phenylpyruvate + Ammonia + Hydroquinone (R01374, EC 1.4.5.1). Catalysed by D-amino-acid dehydrogenase: dadA (BRPE67_ACDS20310), BRPE67_CCDS08150.
  Phenylpyruvate <=> 2-Hydroxyphenylacetate. Phenylpyruvate + Oxygen <=> 2-Hydroxyphenylacetate + CO2 (R01372, EC 1.13.11.27). Catalysed by 4-hydroxyphenylpyruvate dioxygenase: BRPE67_ACDS25570, BRPE67_BCDS07710.
  D-Phenylalanine <=> Phenylpyruvate. D-Phenylalanine + 2-Oxoglutarate <=> Phenylpyruvate + D-Glutamate (R01582, EC 2.6.1.21). Catalysed by D-alanine transaminase: BRPE67_ACDS01690.
  2-Phenylacetamide <=> Phenylacetic acid. 2-Phenylacetamide + H2O <=> Phenylacetic acid + Ammonia (R02540, EC 3.5.1.4). Catalysed by amidase: BRPE67_ACDS14270, BRPE67_BCDS08180, BRPE67_CCDS02410, BRPE67_CCDS11460, BRPE67_CCDS12620, BRPE67_DCDS02550, BRPE67_DCDS07090, BRPE67_DCDS07130, BRPE67_DCDS09920.
  Phenylacetic acid <=> Phenylacetaldehyde. Phenylacetaldehyde + NAD+ + H2O <=> Phenylacetic acid + NADH + H+ (R02536, EC 1.2.1.39). Catalysed by phenylacetaldehyde dehydrogenase: BRPE67_BCDS08350, BRPE67_DCDS01210.
  Benzene-1,2,4-triol <=> 2-Maleylacetate. Benzene-1,2,4-triol + Oxygen <=> 2-Maleylacetate (R03891, EC 1.13.11.37). Catalysed by hydroxyquinol 1,2-dioxygenase: BRPE67_CCDS00240, BRPE67_CCDS06510.
  Benzene-1,2,4-triol <=> 3-Hydroxy-cis,cis-muconate. Benzene-1,2,4-triol + Oxygen <=> 3-Hydroxy-cis,cis-muconate (R04061, EC 1.13.11.37). Catalysed by hydroxyquinol 1,2-dioxygenase: BRPE67_CCDS00240, BRPE67_CCDS06510.
  2,5-Dihydroxybenzoate <=> Maleylpyruvate. 2,5-Dihydroxybenzoate + Oxygen <=> Maleylpyruvate (R02656, EC 1.13.11.4). Catalysed by gentisate 1,2-dioxygenase: BRPE67_CCDS09400, BRPE67_DCDS01190.
  3-Fumarylpyruvate <=> Fumarate + Pyruvate. 3-Fumarylpyruvate + H2O <=> Fumarate + Pyruvate (R01085, EC 3.7.1.20). Catalysed by fumarylpyruvate hydrolase: BRPE67_ACDS02260.
  L-Phenylalanine <=> 2-Phenylacetamide. L-Phenylalanine + Oxygen <=> 2-Phenylacetamide + CO2 (R00698, EC 1.11.1.21). Catalysed by catalase-peroxidase: katG (BRPE67_DCDS01710).
  4-Hydroxyphenylacetaldehyde <=> 4-Hydroxyphenylacetate. 4-Hydroxyphenylacetaldehyde + NAD+ + H2O <=> 4-Hydroxyphenylacetate + NADH + H+ (R02695, EC 1.2.1.39). Catalysed by phenylacetaldehyde dehydrogenase: BRPE67_BCDS08350, BRPE67_DCDS01210.
  4-Hydroxyphenylacetate <=> 3,4-Dihydroxyphenylacetate. 4-Hydroxyphenylacetate + Oxygen + NADH + H+ <=> 3,4-Dihydroxyphenylacetate + NAD+ + H2O (R02698, EC 1.14.14.9). Catalysed by 4-hydroxyphenylacetate 3-monooxygenase: BRPE67_CCDS09320, BRPE67_CCDS10130; flavin reductase (NADH): BRPE67_ACDS14190, BRPE67_BCDS08150.
  Ferulate <=> Feruloyl-CoA. Ferulate + CoA + ATP <=> Feruloyl-CoA + Products of ATP breakdown (R05744, EC 6.2.1.34). Catalysed by trans-feruloyl-CoA synthase: BRPE67_DCDS01670.
  4-Coumaryl alcohol <=> p-Hydroxyphenyl lignin (R04007, EC 1.11.1.21). Catalysed by catalase-peroxidase: katG.
  Coniferyl alcohol <=> Guaiacyl lignin (R02596, EC 1.11.1.21). Catalysed by catalase-peroxidase: katG.
  Sinapyl alcohol <=> Syringyl lignin (R03919, EC 1.11.1.21). Catalysed by catalase-peroxidase: katG.
  Itaconate <=> Itaconyl-CoA. ATP + Itaconate + CoA <=> ADP + Orthophosphate + Itaconyl-CoA (R02404, EC 6.2.1.5). Catalysed by succinyl-CoA synthetase alpha subunit: BRPE67_ACDS04470, BRPE67_BCDS14560; succinyl-CoA synthetase beta subunit: sucC.
  Itaconate <=> Itaconyl-CoA. Succinyl-CoA + Itaconate <=> Succinate + Itaconyl-CoA (R02407, EC 2.8.3.-). Catalysed by itaconate CoA-transferase: BRPE67_DCDS07800.
  Glycerone phosphate <=> Methylglyoxal. Glycerone phosphate <=> Methylglyoxal + Orthophosphate (R01016, EC 4.2.3.3). Catalysed by methylglyoxal synthase: mgsA (BRPE67_ACDS08370).
  2-Deoxy-5-keto-D-gluconic acid 6-phosphate <=> 2-Deoxy-5-keto-D-gluconic acid. 2-Deoxy-5-keto-D-gluconic acid + ATP <=> 2-Deoxy-5-keto-D-gluconic acid 6-phosphate + ADP (R05661, EC 2.7.1.92). Catalysed by 5-dehydro-2-deoxygluconokinase: pfkB (BRPE67_ACDS18800).
  D-Ribulose 5-phosphate <=> D-Ribulose. ATP + D-Ribulose <=> ADP + D-Ribulose 5-phosphate (R01526, EC 2.7.1.16). Catalysed by ribulokinase: BRPE67_ACDS05050.
  GTP <=> Guanosine 3'-diphosphate 5'-triphosphate. ATP + GTP <=> AMP + Guanosine 3'-diphosphate 5'-triphosphate (R00429, EC 2.7.6.5). Catalysed by GTP pyrophosphokinase: spoT_relA (BRPE67_ACDS10300); GTP diphosphokinase / guanosine-3',5'-bis(diphosphate) 3'-diphosphatase: spoT_relA (BRPE67_ACDS06610).
  Guanosine 3'-diphosphate 5'-triphosphate <=> Guanosine 3',5'-bis(diphosphate). Guanosine 3'-diphosphate 5'-triphosphate + H2O <=> Guanosine 3',5'-bis(diphosphate) + Orthophosphate (R03409, EC 3.6.1.11, 3.6.1.40). Catalysed by exopolyphosphatase / guanosine-5'-triphosphate,3'-diphosphate pyrophosphatase: ppx_gppA (BRPE67_ACDS19130).
  Guanosine 3',5'-bis(diphosphate) <=> GDP. Guanosine 3',5'-bis(diphosphate) + H2O <=> GDP + Diphosphate (R00336, EC 3.1.7.2). Catalysed by GTP diphosphokinase / guanosine-3',5'-bis(diphosphate) 3'-diphosphatase: spoT_relA.
  GDP <=> GTP. GTP + Pyruvate <=> GDP + Phosphoenolpyruvate (R00430, EC 2.7.1.40). Catalysed by pyruvate kinase: BRPE67_ACDS04620, BRPE67_ECDS01760.
  GTP <=> 3',5'-Cyclic GMP. GTP <=> 3',5'-Cyclic GMP + Diphosphate (R00434, EC 4.6.1.1). Catalysed by adenylate cyclase: BRPE67_ACDS14680.
  Guanine <=> GMP. GMP + Diphosphate <=> Guanine + 5-Phospho-alpha-D-ribose 1-diphosphate (R01229, EC 2.4.2.8). Catalysed by hypoxanthine phosphoribosyltransferase: BRPE67_ACDS23320.
  Xanthine <=> Xanthosine 5'-phosphate. Xanthosine 5'-phosphate + Diphosphate <=> Xanthine + 5-Phospho-alpha-D-ribose 1-diphosphate (R02142, EC 2.4.2.8). Catalysed by hypoxanthine phosphoribosyltransferase: BRPE67_ACDS23320.
  Xanthosine 5'-phosphate <=> Xanthosine. Xanthosine 5'-phosphate + H2O <=> Xanthosine + Orthophosphate (R02719, EC 3.1.3.5). Catalysed by 5'-nucleotidase: BRPE67_ACDS02810; 5'/3'-nucleotidase: surE.
  Xanthosine <=> Xanthine. Xanthosine + Orthophosphate <=> Xanthine + alpha-D-Ribose 1-phosphate (R02297, EC 2.4.2.1). Catalysed by purine/pyrimidine-nucleoside phosphorylase: BRPE67_CCDS15290.
  dGTP <=> dGMP. dGTP + H2O <=> dGMP + Diphosphate (R01855, EC 3.6.1.-). Catalysed by XTP/dITP diphosphohydrolase: rdgB (BRPE67_ACDS06560).
  dGTP <=> Deoxyguanosine. dGTP + H2O <=> Deoxyguanosine + Triphosphate (R01856, EC 3.1.5.1). Catalysed by dGTPase: BRPE67_ACDS24810.
  Deoxyguanosine <=> dGMP. dGMP + H2O <=> Deoxyguanosine + Orthophosphate (R01968, EC 3.1.3.5). Catalysed by 5'-nucleotidase: BRPE67_ACDS02810; 5'/3'-nucleotidase: surE.
  Dihydrofolate <=> Folate. Dihydrofolate + NAD+ <=> Folate + NADH + H+ (R02235, EC 1.5.1.3). Catalysed by dihydrofolate reductase: BRPE67_ACDS20150.
  Folate <=> Tetrahydrofolate. Tetrahydrofolate + 2 NAD+ <=> Folate + 2 NADH + 2 H+ (R00937, EC 1.5.1.3). Catalysed by dihydrofolate reductase: BRPE67_ACDS20150.
  Tetrahydrofolate <=> 10-Formyltetrahydrofolate. 10-Formyltetrahydrofolate + H2O <=> Formate + Tetrahydrofolate (R00944, EC 3.5.1.10). Catalysed by formyltetrahydrofolate deformylase: BRPE67_ACDS02570, BRPE67_BCDS16270.
  Folinic acid <=> 5,10-Methenyltetrahydrofolate. ATP + Folinic acid + H+ <=> ADP + Orthophosphate + 5,10-Methenyltetrahydrofolate (R02301, EC 6.3.3.2). Catalysed by 5-formyltetrahydrofolate cyclo-ligase: BRPE67_ACDS26100.
  Tetrahydrofolate <=> 10-Formyltetrahydrofolate. L-Methionyl-tRNA + 10-Formyltetrahydrofolate <=> Tetrahydrofolate + N-Formylmethionyl-tRNA (R03940, EC 2.1.2.9). Catalysed by methionyl-tRNA formyltransferase: fmt (BRPE67_ACDS00260), BRPE67_ACDS12200.
  Tetrahydrofolate <=> 5,10-Methenyltetrahydrofolate. 5'-Phosphoribosylglycinamide + 5,10-Methenyltetrahydrofolate + H2O <=> 5'-Phosphoribosyl-N-formylglycinamide + Tetrahydrofolate (R04326, EC 2.1.2.2). Catalysed by phosphoribosylglycinamide formyltransferase 1: BRPE67_ACDS05390.
  Folate <=> Tetrahydrofolate. Tetrahydrofolate + 2 NADP+ <=> Folate + 2 NADPH + 2 H+ (R00940, EC 1.5.1.3). Catalysed by dihydrofolate reductase: BRPE67_ACDS20150.
  Dihydrofolate <=> Folate. Dihydrofolate + NADP+ <=> Folate + NADPH + H+ (R02236, EC 1.5.1.3). Catalysed by dihydrofolate reductase: BRPE67_ACDS20150.
  L-Methionine <=> Methanethiol. O-Acetyl-L-homoserine + Methanethiol <=> L-Methionine + Acetate (R00651, EC 2.5.1.49). Catalysed by O-acetylhomoserine (thiol)-lyase: BRPE67_ACDS10180, BRPE67_ACDS15400.
  Methanethiol <=> Hydrogen sulfide. Methanethiol + Oxygen + H2O <=> Hydrogen sulfide + Formaldehyde + Hydrogen peroxide (R01851, EC 1.8.3.4). Catalysed by methanethiol oxidase: BRPE67_ACDS14890.
  Thiosulfate <=> Sulfite. Thiosulfate + Cyanide ion <=> Sulfite + Thiocyanate (R01931, EC 2.8.1.1). Catalysed by thiosulfate/3-mercaptopyruvate sulfurtransferase: BRPE67_BCDS14960.
  Sulfate <=> Adenylyl sulfate. ADP + Sulfate <=> Orthophosphate + Adenylyl sulfate (R00530, EC 2.7.7.5). Catalysed by sulfate adenylyltransferase (ADP) / ATP adenylyltransferase: ap4A (BRPE67_BCDS05920).
  Adenylyl sulfate <=> P1,P4-Bis(5'-adenosyl)tetraphosphate. Adenylyl sulfate + ATP <=> Sulfate + P1,P4-Bis(5'-adenosyl)tetraphosphate (R01618, EC 2.7.7.53). Catalysed by sulfate adenylyltransferase (ADP) / ATP adenylyltransferase: ap4A.
  P1,P4-Bis(5'-adenosyl)tetraphosphate <=> ADP. P1,P4-Bis(5'-adenosyl)tetraphosphate + H2O <=> 2 ADP (R00125, EC 3.6.1.41). Catalysed by bis(5'-nucleosyl)-tetraphosphatase (symmetrical): apaH (BRPE67_ACDS21590).
  AMP <=> Adenine. AMP + H2O <=> Adenine + D-Ribose 5-phosphate (R00182, EC 3.2.2.4). Catalysed by AMP nucleosidase: BRPE67_BCDS15010.
  AMP <=> Adenosine. ATP + Adenosine <=> ADP + AMP (R00185, EC 2.7.1.20). Catalysed by adenosine kinase: BRPE67_ACDS23210.
  Adenosine <=> Adenine. Adenosine + Orthophosphate <=> Adenine + alpha-D-Ribose 1-phosphate (R01561, EC 2.4.2.1). Catalysed by purine-nucleoside/S-methyl-5'-thioadenosine phosphorylase / adenosine deaminase: BRPE67_ACDS15740; purine/pyrimidine-nucleoside phosphorylase: BRPE67_CCDS15290.
  AMP <=> Adenine. AMP + Diphosphate <=> Adenine + 5-Phospho-alpha-D-ribose 1-diphosphate (R00190, EC 2.4.2.7). Catalysed by adenine phosphoribosyltransferase: apt (BRPE67_ACDS02540).
  P1,P4-Bis(5'-adenosyl)tetraphosphate <=> ADP. ADP + ATP <=> Orthophosphate + P1,P4-Bis(5'-adenosyl)tetraphosphate (R00126, EC 2.7.7.53). Catalysed by sulfate adenylyltransferase (ADP) / ATP adenylyltransferase: ap4A.
  ATP <=> 3',5'-Cyclic AMP. ATP <=> 3',5'-Cyclic AMP + Diphosphate (R00089, EC 4.6.1.1). Catalysed by adenylate cyclase: BRPE67_ACDS14680.
  3',5'-Cyclic AMP <=> AMP. 3',5'-Cyclic AMP + H2O <=> AMP (R00191, EC 3.1.4.53). Catalysed by 3',5'-cyclic-AMP phosphodiesterase: cpdA (BRPE67_ACDS08740), BRPE67_BCDS07730.
  dATP <=> dADP. dATP + Pyruvate <=> dADP + Phosphoenolpyruvate (R01138, EC 2.7.1.40). Catalysed by pyruvate kinase: BRPE67_ACDS04620, BRPE67_ECDS01760.
  dADP <=> dAMP. ATP + dAMP <=> ADP + dADP (R01547, EC 2.7.4.3). Catalysed by adenylate kinase: adk.
  dAMP <=> Deoxyadenosine. dAMP + H2O <=> Deoxyadenosine + Orthophosphate (R02088, EC 3.1.3.5). Catalysed by 5'-nucleotidase: BRPE67_ACDS02810; 5'/3'-nucleotidase: surE.
  Sulfite <=> Sulfate. Sulfite + Quinone + H2O <=> Sulfate + Hydroquinone (R11487, EC 1.8.5.6). Catalysed by sulfite dehydrogenase (quinone) subunit SoeA: BRPE67_ACDS15370; sulfite dehydrogenase (quinone) subunit SoeB: BRPE67_ACDS15380; sulfite dehydrogenase (quinone) subunit SoeC: dmsC (BRPE67_ACDS15390).
  Methanesulfonic acid <=> Sulfite. Methanesulfonic acid + NADH + H+ + Oxygen <=> Formaldehyde + NAD+ + Sulfite + H2O (R09513, EC 1.14.13.111). Catalysed by toluene monooxygenase system ferredoxin subunit: BRPE67_FCDS01820; toluene monooxygenase electron transfer component: BRPE67_DCDS10130, BRPE67_FCDS01810; methanesulfonate monooxygenase subunit alpha: BRPE67_FCDS01790; methanesulfonate monooxygenase subunit beta: BRPE67_FCDS01800.
  Methanesulfonic acid <=> Sulfite. Methanesulfonic acid + Reduced FMN + Oxygen <=> FMN + Sulfite + H2O + Formaldehyde (R10206, EC 1.14.14.34, 1.14.14.5). Catalysed by FMN reductase: BRPE67_CCDS01510, BRPE67_DCDS06570, BRPE67_ECDS04000; alkanesulfonate monooxygenase: BRPE67_BCDS04490, ssuD (BRPE67_DCDS03720), BRPE67_DCDS06480.
  L-Methionine <=> L-Methionine S-oxide. L-Methionine + Thioredoxin disulfide + H2O <=> L-Methionine S-oxide + Thioredoxin (R02025, EC 1.8.4.14). Catalysed by L-methionine (R)-S-oxide reductase: BRPE67_DCDS12760.
  Cob(I)yrinate a,c diamide <=> Adenosyl cobyrinate a,c diamide. Cob(I)yrinate a,c diamide + ATP <=> Adenosyl cobyrinate a,c diamide + Triphosphate (R05220, EC 2.5.1.17). Catalysed by cob(I)alamin adenosyltransferase: BRPE67_ACDS03660; cob(I)alamin adenosyltransferase: BRPE67_BCDS06640.
  1-(5'-Phosphoribosyl)-5-amino-4-imidazolecarboxamide <=> 5-Amino-4-imidazolecarboxyamide. 1-(5'-Phosphoribosyl)-5-amino-4-imidazolecarboxamide + Diphosphate <=> 5-Amino-4-imidazolecarboxyamide + 5-Phospho-alpha-D-ribose 1-diphosphate (R04378, EC 2.4.2.7). Catalysed by adenine phosphoribosyltransferase: apt.
  Hypoxanthine <=> Adenine. Adenine + H2O <=> Hypoxanthine + Ammonia (R01244, EC 3.5.4.2). Catalysed by adenine deaminase: BRPE67_ACDS06810.
  IMP <=> Hypoxanthine. IMP + Diphosphate <=> Hypoxanthine + 5-Phospho-alpha-D-ribose 1-diphosphate (R01132, EC 2.4.2.8). Catalysed by hypoxanthine phosphoribosyltransferase: BRPE67_ACDS23320.
  Dimethylallyl diphosphate <=> tRNA containing 6-isopentenyladenosine. Dimethylallyl diphosphate + tRNA adenine <=> Diphosphate + tRNA containing 6-isopentenyladenosine (R01122, EC 2.5.1.75). Catalysed by tRNA dimethylallyltransferase: miaA (BRPE67_ACDS04250).
  3-Methyl-2-oxobutanoic acid <=> L-Valine. L-Valine + Pyruvate <=> 3-Methyl-2-oxobutanoic acid + L-Alanine (R01215, EC 2.6.1.66). Catalysed by alanine-synthesizing transaminase: BRPE67_ACDS12260.
  3-Methyl-2-oxobutanoic acid <=> L-Valine. L-Valine + H2O + NAD+ <=> 3-Methyl-2-oxobutanoic acid + Ammonia + NADH + H+ (R01434, EC 1.4.1.9). Catalysed by leucine dehydrogenase: BRPE67_CCDS11790.
  (S)-3-Methyl-2-oxopentanoic acid <=> L-Isoleucine. L-Isoleucine + NAD+ + H2O <=> (S)-3-Methyl-2-oxopentanoic acid + Ammonia + NADH + H+ (R02196, EC 1.4.1.9). Catalysed by leucine dehydrogenase: BRPE67_CCDS11790.
  D-Fructose <=> D-Fructose 6-phosphate. ATP + D-Fructose <=> ADP + D-Fructose 6-phosphate (R00760, EC 2.7.1.4). Catalysed by fructokinase: BRPE67_ACDS00690.
  D-Fructose 1-phosphate <=> Glycerone phosphate. D-Fructose 1-phosphate <=> Glycerone phosphate + D-Glyceraldehyde (R02568, EC 4.1.2.13). Catalysed by fructose-bisphosphate aldolase, class I: BRPE67_DCDS11950; fructose-bisphosphate aldolase, class II: BRPE67_ACDS04630, BRPE67_BCDS01330.
  D-Mannose <=> D-Mannose 6-phosphate. Protein N(pi)-phospho-L-histidine + D-Mannose <=> Protein histidine + D-Mannose 6-phosphate (R02630, EC 2.7.1.191). Catalysed by mannose PTS system EIIA component: BRPE67_ACDS01860.
  alpha-D-Glucose <=> beta-D-Glucose (R01602, EC 5.1.3.3). Catalysed by aldose 1-epimerase: BRPE67_ACDS22990, BRPE67_BCDS08980, BRPE67_DCDS09290, BRPE67_DCDS10860.
  beta-D-Glucose <=> beta-D-Glucose 6-phosphate. ATP + beta-D-Glucose <=> ADP + beta-D-Glucose 6-phosphate (R01600, EC 2.7.1.2). Catalysed by glucokinase: BRPE67_ACDS07190.
  beta-D-Glucose <=> beta-D-Glucose 6-phosphate. Polyphosphate + beta-D-Glucose <=> Polyphosphate + beta-D-Glucose 6-phosphate (R02187, EC 2.7.1.63). Catalysed by polyphosphate glucokinase: BRPE67_BCDS09640.
  alpha-D-Glucose 6-phosphate <=> alpha-D-Glucose. Protein N(pi)-phospho-L-histidine + D-Glucose <=> Protein histidine + alpha-D-Glucose 6-phosphate (R02738, EC 2.7.1.199). Catalysed by glucose PTS system EIICB or EIICBA component: BRPE67_DCDS08040.
  CTP <=> CMP. CTP + H2O <=> CMP + Diphosphate (R00515, EC 3.6.1.-). Catalysed by nucleoside triphosphate pyrophosphatase: BRPE67_ACDS08280.
  CMP <=> Cytidine. CMP + H2O <=> Cytidine + Orthophosphate (R00511, EC 3.1.3.5). Catalysed by 5'-nucleotidase: BRPE67_ACDS02810; 5'/3'-nucleotidase: surE.
  Uracil <=> Cytosine. Cytosine + H2O <=> Uracil + Ammonia (R00974, EC 3.5.4.1). Catalysed by cytosine/creatinine deaminase: BRPE67_ACDS09030.
  Cytidine <=> Cytosine. Cytidine + Orthophosphate <=> Cytosine + alpha-D-Ribose 1-phosphate (R02296, EC 2.4.2.2). Catalysed by purine/pyrimidine-nucleoside phosphorylase: BRPE67_CCDS15290.
  CDP <=> CMP. ATP + CMP <=> ADP + CDP (R00512, EC 2.7.4.25). Catalysed by CMP/dCMP kinase: cmk (BRPE67_ACDS20500).
  dCTP <=> dUTP. dCTP + H2O <=> dUTP + Ammonia (R02325, EC 3.5.4.13). Catalysed by dCTP deaminase: dcd (BRPE67_ACDS06150).
  dUDP <=> dUMP. ATP + dUMP <=> ADP + dUDP (R02098, EC 2.7.4.9). Catalysed by dTMP kinase: tmk.
  (S)-5-Amino-3-oxohexanoic acid <=> L-3-Aminobutyryl-CoA. (S)-5-Amino-3-oxohexanoic acid + Acetyl-CoA <=> L-3-Aminobutyryl-CoA + Acetoacetate (R10564, EC 2.3.1.247). Catalysed by 3-keto-5-aminohexanoate cleavage enzyme: BRPE67_BCDS09040, BRPE67_DCDS03800.
  D-Lysine <=> 6-Amino-2-oxohexanoate. D-Lysine + 2-Oxo acid <=> 6-Amino-2-oxohexanoate + D-Amino acid (R02851, EC 2.6.1.21). Catalysed by D-alanine transaminase: BRPE67_ACDS01690.
